Cardiolipin Biosynthesis CL(18:4(6Z,9Z,12Z,15Z)/14:0/18:0/20:3(11Z,14Z,17Z)) (SMP0218901)

Organism: Homo sapiens
Category: Metabolite Pathway / Metabolic

Description:
Cardiolipin (CL) is an important component of the inner mitochondrial membrane where it constitutes about 20% of the total lipid composition. It is essential for the optimal function of numerous enzymes that are involved in mitochondrial energy metabolism (Wikipedia). Cardiolipin biosynthesis occurs mainly in the mitochondria, but there also exists an alternative synthesis route for CDP-diacylglycerol that takes place in the endoplasmic reticulum. This second route may supplement this pathway. All membrane-localized enzymes are coloured dark green in the image. First, dihydroxyacetone phosphate (or glycerone phosphate) from glycolysis is used by the cytosolic enzyme glycerol-3-phosphate dehydrogenase [NAD(+)] to synthesize sn-glycerol 3-phosphate. Second, the mitochondrial outer membrane enzyme glycerol-3-phosphate acyltransferase esterifies an acyl-group to the sn-1 position of sn-glycerol 3-phosphate to form 1-acyl-sn-glycerol 3-phosphate (lysophosphatidic acid or LPA). Third, the enzyme 1-acyl-sn-glycerol-3-phosphate acyltransferase converts LPA into phosphatidic acid (PA or 1,2-diacyl-sn-glycerol 3-phosphate) by esterifying an acyl-group to the sn-2 position of the glycerol backbone. PA is then transferred to the inner mitochondrial membrane to continue cardiolipin synthesis. Fourth, magnesium-dependent phosphatidate cytidylyltransferase catalyzes the conversion of PA into CDP-diacylglycerol. Fifth, CDP-diacylglycerol--glycerol-3-phosphate 3-phosphatidyltransferase synthesizes phosphatidylglycerophosphate (PGP). Sixth, phosphatidylglycerophosphatase and protein-tyrosine phosphatase dephosphorylates PGP to form phosphatidylglycerol (PG). Last, cardiolipin synthase catalyzes the synthesis of cardiolipin by transferring a phosphatidyl group from a second CDP-diacylglycerol to PG. It requires a divalent metal cation cofactor.

References:
PMID 16678169, PMID 21173190, PMID 22409430, PMID 16460752, PMID 24549054, PMID 7772607, PMID 14702039, PMID 17974005